One subsystem of iHsaEC21_CLEAN_with_HMPV_VBOF (MSBIDynamics/HMPV-Host-VBOF), a genome-scale metabolic model of an organism or community that the file does not name: 98 reactions and 331 genes.
The model file names no subsystems; reactions are grouped by the subsystem or pathway that their identifiers have in BiGG, VMH, KEGG or MetaCyc, so a group may be only a fragment of its pathway.

- beta-D-glucopyranose [CCO-EXTRACELLULAR] <-> beta-D-glucopyranose [CCO-CYTOSOL]. TRANS-RXN66-920, encoded by SLC2A3 or SLC2A9 or SLC2A1 or SLC2A8 or SLC2A12 or SLC2A6 or SLC2A2 or SLC2A14 or SLC2A4 or SLC2A7.
- 2 e- [CCO-CYTOSOL] + (S)-1-pyrroline-5-carboxylate [CCO-IN] <-> L-proline [CCO-IN]. RXN0-7005, encoded by PRODH.
- 2 an oxidized c-type cytochrome [CCO-OUT] + an electron-transfer quinol [CCO-CYTOSOL] <-> 2 a reduced c-type cytochrome [CCO-OUT] + an electron-transfer quinone [CCO-CYTOSOL]. RXN-15816 (EC 7.1.1.8), encoded by CYC1. Rhea 11485.
- 2 Na+ [CCO-EXTRACELLULAR] <-> 2 Na+ [CCO-CYTOSOL]. RXN66-560, encoded by SLC23A2 or SLC23A1.
- Na+ [CCO-EXTRACELLULAR] + 4-aminobutanoate [CCO-EXTRACELLULAR] <-> Na+ [CCO-CYTOSOL] + 4-aminobutanoate [CCO-CYTOSOL]. TRANS-RXN66-561, encoded by SLC6A12 or SLC6A1 or SLC6A11 or SLC6A13.
- all-trans-retinal [CCO-EXTRACELLULAR] + H2O [CCO-CYTOSOL] <-> all-trans-retinal [CCO-CYTOSOL]. RXN66-423, encoded by ABCA4.
- cis-vaccenate [CCO-OUT] + ATP [CCO-OUT] + CoA [CCO-OUT] + H+ [CCO-OUT] <-> cis-vaccenoyl-CoA [CCO-IN] + AMP [CCO-IN] + Diphosphate [CCO-IN] + H+ [CCO-IN]. RXN0-7238 (EC 6.2.1.3), encoded by ACSBG1 or ACSBG2 or SLC27A2 or ACSL4 or ACSL6 or ACSL5 or ACSL3 or ACSL1 or SLC27A6 or SLC27A1 or SLC27A3 or ACSM1 or ACSM3 or ACSM2B or ACSM6 or ACSM2A or ACSM5 or ACSM4.
- myo-inositol [CCO-EXTRACELLULAR] <-> myo-inositol [CCO-CYTOSOL]. TRANS-RXN66-1182, encoded by SLC2A13.
- a 2,3,4-saturated fatty acid [CCO-OUT] + ATP [CCO-OUT] + CoA [CCO-OUT] + H+ [CCO-OUT] <-> a 2,3,4-saturated fatty acyl CoA [CCO-IN] + AMP [CCO-IN] + Diphosphate [CCO-IN] + H+ [CCO-IN]. TRANS-RXN0-623 (EC 6.2.1.3), encoded by ACSL1 or ACSM1 or ACSM3 or ACSM2B or ACSM6 or ACSM2A or ACSM5 or ACSM4.
- a cation [CCO-EXTRACELLULAR] <-> a cation [CCO-CYTOSOL]. TRANS-RXN66-1153, encoded by CNGA1 or ACCN3 or CATSPER4 or CATSPER1 or CNGB3 or CATSPER2 or CNGA3 or CATSPERB or ACCN2 or ACCN1.
- a heme [CCO-EXTRACELLULAR] <-> a heme [CCO-CYTOSOL]. TRANS-RXN66-1212, encoded by SLC48A1.
- a monocarboxylate [CCO-EXTRACELLULAR] <-> a monocarboxylate [CCO-CYTOSOL]. TRANS-RXN66-1097, encoded by SLC16A7 or SLC16A1 or SLC16A8.
- a neutral amino acid [CCO-EXTRACELLULAR] <-> a neutral amino acid [CCO-CYTOSOL]. TRANS-RXN66-1037, encoded by SLC6A14.
- Na+ [CCO-EXTRACELLULAR] + a neutral amino acid [CCO-EXTRACELLULAR] <-> Na+ [CCO-CYTOSOL] + a neutral amino acid [CCO-CYTOSOL]. RXN66-419, encoded by SLC38A2 or SLC1A5.
- a nucleoside [CCO-EXTRACELLULAR] <-> a nucleoside [CCO-CYTOSOL]. TRANS-RXN66-1160, encoded by SLC29A3 or SLC29A2 or SLC29A1.
- Na+ [CCO-EXTRACELLULAR] + a nucleoside [CCO-EXTRACELLULAR] <-> Na+ [CCO-CYTOSOL] + a nucleoside [CCO-CYTOSOL]. TRANS-RXN66-1176, encoded by SLC28A2.
- a phospholipid [CCO-OUT] + H2O [CCO-OUT] + ATP [CCO-OUT] <-> a phospholipid [CCO-CYTOSOL] + ADP [CCO-CYTOSOL] + Phosphate [CCO-CYTOSOL] + H+ [CCO-CYTOSOL]. 3.6.3.1-RXN (EC 7.6.2.1), encoded by ATP11C or ATP9A or ATP10B or ATP8A1 or ATP10D or ATP11B or ATP8B3 or ATP8B1 or ATP9B or ATP10A or ATP8B4 or ATP8A2 or ATP11A or ATP8B2. Rhea 14990.
- a protein [CCO-IN] + H2O [CCO-IN] + ATP [CCO-IN] <-> a protein [CCO-OUT] + ADP [CCO-OUT] + Phosphate [CCO-OUT] + H+ [CCO-OUT]. 3.6.4.7-RXN, no gene assigned.
- a reduced electron-transfer flavoprotein [CCO-MIT-LUM] + a ubiquinone [CCO-MIT-IMEM] <-> an oxidized electron-transfer flavoprotein [CCO-MIT-LUM] + an ubiquinol [CCO-MIT-IMEM] + H+ [CCO-MIT-LUM]. RXN66-550 (EC 1.5.5.1), encoded by ETFDH. Rhea 24053; KEGG R04433.
- adenosine [CCO-EXTRACELLULAR] <-> adenosine [CCO-CYTOSOL]. TRANS-RXN66-1167, encoded by SLC29A1 or SLC29A2 or SLC29A3.
- an O-acyl-L-carnitine [CCO-MIT-LUM] <-> an O-acyl-L-carnitine [CCO-CYTOSOL]. TRANS-RXN66-1282, encoded by VDAC3 or VDAC2 or VDAC1.
- an antigen peptide [CCO-IN] + H2O [CCO-IN] + ATP [CCO-IN] <-> an antigen peptide [CCO-OUT] + Phosphate [CCO-OUT] + ADP [CCO-OUT] + H+ [CCO-OUT]. 3.6.3.43-RXN (EC 7.4.2.-), no gene assigned. Rhea 14430.
- an oligomycin [CCO-IN] + H2O [CCO-IN] + ATP [CCO-IN] <-> an oligomycin [CCO-OUT] + ADP [CCO-OUT] + Phosphate [CCO-OUT]. RXN-20868 (EC 7.6.2.2), no gene assigned.
- borate [CCO-EXTRACELLULAR] + 2 Na+ [CCO-EXTRACELLULAR] <-> borate [CCO-CYTOSOL] + 2 Na+ [CCO-CYTOSOL]. TRANS-RXN66-567, encoded by SLC4A11.
- cefoperazone [CCO-IN] + H2O [CCO-IN] + ATP [CCO-IN] <-> cefoperazone [CCO-OUT] + ADP [CCO-OUT] + Phosphate [CCO-OUT] + H+ [CCO-OUT]. TRANS-RXN-366 (EC 7.6.2.2), no gene assigned.
- creatine [CCO-EXTRACELLULAR] + Na+ [CCO-EXTRACELLULAR] <-> creatine [CCO-CYTOSOL] + Na+ [CCO-CYTOSOL]. TRANS-RXN66-1169, encoded by SLC6A8.
- Cu2+ [CCO-EXTRACELLULAR] <-> Cu2+ [CCO-CYTOSOL]. TRANS-RXN66-1175, encoded by ATOX1 or SLC31A1 or SLC31A2.
- D-glucose [CCO-EXTRACELLULAR] <-> D-glucose [CCO-CYTOSOL]. TRANS-RXN66-1155, encoded by SLC2A7 or SLC2A4 or SLC2A14 or SLC2A2 or SLC2A6 or SLC2A12 or SLC2A8 or SLC2A1 or SLC2A9.
- D-glucose [CCO-EXTRACELLULAR] + 2 Na+ [CCO-EXTRACELLULAR] <-> D-glucose [CCO-CYTOSOL] + 2 Na+ [CCO-CYTOSOL]. TRANS-RXN66-1098, encoded by NAGLT1 or SLC5A10 or SLC5A2 or SLC5A9 or SLC5A4 or SLC5A1.
- dolichyl diphosphooligosaccharide [CCO-IN] + a [protein]-L-asparagine [CCO-IN] <-> a dolichyl diphosphate [CCO-CYTOSOL] + a [glycoprotein]-L-asparagine-[oligosaccharide] [CCO-IN] + H+ [CCO-CYTOSOL]. RXN-16761 (EC 2.4.99.18), encoded by RPN1 or STT3B or STT3A or DAD1 or RPN2 or DDOST or OST4.
- L-Ascorbate [CCO-OUT] + Fe3+ [CCO-OUT] <-> monodehydroascorbate radical [CCO-IN] + Fe2+ [CCO-IN]. RXN-15598 (EC 7.2.1.3), no gene assigned.
- folate [CCO-EXTRACELLULAR] <-> folate [CCO-CYTOSOL]. TRANS-RXN66-1258, encoded by SLC46A1.
- GDP-L-fucose [CCO-CYTOSOL] <-> GDP-L-fucose [CCO-GOLGI-LUM]. TRANS-RXN66-1211, encoded by SLC35C1.
- glycine [CCO-EXTRACELLULAR] <-> glycine [CCO-CYTOSOL]. TRANS-RXN66-1230, encoded by SLC36A1.
- glycine [CCO-EXTRACELLULAR] + Na+ [CCO-EXTRACELLULAR] <-> glycine [CCO-CYTOSOL] + Na+ [CCO-CYTOSOL]. RXN66-452, encoded by SLC6A18 or SLC1A5 or SLC38A2.
- glycine [CCO-EXTRACELLULAR] + Na+ [CCO-EXTRACELLULAR] <-> glycine [CCO-CYTOSOL] + Na+ [CCO-CYTOSOL]. RXN66-429, encoded by SLC38A5 or SLC1A5 or SLC38A2.
- glycine [CCO-EXTRACELLULAR] + Na+ [CCO-EXTRACELLULAR] <-> glycine [CCO-CYTOSOL] + Na+ [CCO-CYTOSOL]. TRANS-RXN66-1209, encoded by SLC6A9 or SLC6A5 or SLC1A5 or SLC38A2.
- Chloride [CCO-EXTRACELLULAR] + glycine [CCO-EXTRACELLULAR] + 2 Na+ [CCO-EXTRACELLULAR] <-> Chloride [CCO-CYTOSOL] + glycine [CCO-CYTOSOL] + 2 Na+ [CCO-CYTOSOL]. glycine reversible transport via sodium and chloride symport (2:1:1), encoded by SLC6A9 or SLC6A9.
- iodide [CCO-EXTRACELLULAR] + Na+ [CCO-EXTRACELLULAR] <-> iodide [CCO-CYTOSOL] + Na+ [CCO-CYTOSOL]. TRANS-RXN66-1151, encoded by SLC5A5.
- K+ [CCO-EXTRACELLULAR] <-> K+ [CCO-CYTOSOL]. TRANS-RXN66-557, encoded by KCNU1 or KCNQ3 or KCNK18 or KCNJ11 or KCNA4 or KCNB2 or KCNK12 or KCND2 or KCNMB3L or KCNJ12 or KCNQ5 or KCNE1 or KCNG2 or KCNJ10 or KCNA2 or KCNA3 or KCNH6 or KCNK7 or KCND3 or KCNK3 or KCNG3 or KCNMB3 or KCNS3 or KCNAB3 or KCNK9 or KCNAB1 or KCNG4 or KCNV2 or KCNJ4 or KCNC2 or KCNV1 or KCNK5 or HCN1 or KCNJ3 or KCNF1 or KCNJ9 or KCNT2 or KCNE2 or KCNB1 or KCNJ15 or KCNJ6 or KCNS2 or KCNMA1 or KCNJ16 or KCNK13 or KCNE4 or KCNJ1 or KCNA6 or KCNMB1 or KCNN3 or KCNH1 or KCNA10 or KCNH5 or KCNK1 or KCNMB4 or KCNH3 or KCNC3 or KCNA5 or KCNC1 or KCNK17 or KCNK15 or KCNS1 or KCNJ2 or KCNJ8 or KCNJ5 or KCNQ4 or KCNC4 or KCNJ13 or KCNA1 or KCNT1 or KCNN1 or KCNA7 or KCNN4 or KCND1 or KCNK10 or HCN2 or KCNK6 or KCNK16 or KCNH4 or KCNK2 or KCNN2 or KCNQ2 or KCNAB2 or KCNH2 or KCNQ1 or KCNG1 or KCNK4 or ACCN1 or ACCN2 or CATSPERB or CNGA3 or CATSPER2 or CNGB3 or CATSPER1 or CATSPER4 or ACCN3 or CNGA1.
- L-alanine [CCO-EXTRACELLULAR] <-> L-alanine [CCO-CYTOSOL]. RXN66-450, encoded by SLC36A1.
- L-alanine [CCO-EXTRACELLULAR] + Na+ [CCO-EXTRACELLULAR] <-> L-alanine [CCO-CYTOSOL] + Na+ [CCO-CYTOSOL]. RXN66-453, encoded by SLC1A4 or SLC6A18 or SLC1A5 or SLC38A2.
- L-alanine [CCO-EXTRACELLULAR] + Na+ [CCO-EXTRACELLULAR] <-> L-alanine [CCO-CYTOSOL] + Na+ [CCO-CYTOSOL]. RXN66-431, encoded by SLC38A5 or SLC1A5 or SLC38A2.
- L-asparagine [CCO-EXTRACELLULAR] + Na+ [CCO-EXTRACELLULAR] <-> L-asparagine [CCO-CYTOSOL] + Na+ [CCO-CYTOSOL]. RXN66-430, encoded by SLC38A5.
- L-carnitine [CCO-EXTRACELLULAR] <-> L-carnitine [CCO-CYTOSOL]. CRNtuIR, no gene assigned. Rhea 34961, 34962; MetaNetX MNXR96906.
- L-carnitine [CCO-MIT-LUM] <-> L-carnitine [CCO-CYTOSOL]. TRANS-RXN66-1283, encoded by VDAC3 or VDAC2 or VDAC1.
- L-cystine [CCO-EXTRACELLULAR] <-> L-cystine [CCO-CYTOSOL]. TRANS-RXN66-556, encoded by SLC3A1 or SLC7A9.
- L-cystine [CCO-EXTRACELLULAR] + glutamate [CCO-CYTOSOL] <-> L-cystine [CCO-CYTOSOL] + L-Glutamate [CCO-EXTRACELLULAR]. TRANS-RXN-211, no gene assigned.
- L-histidine [CCO-EXTRACELLULAR] + Na+ [CCO-EXTRACELLULAR] <-> L-histidine [CCO-CYTOSOL] + Na+ [CCO-CYTOSOL]. RXN66-434, encoded by SLC38A5.
- L-leucine [CCO-EXTRACELLULAR] + Na+ [CCO-EXTRACELLULAR] <-> L-leucine [CCO-CYTOSOL] + Na+ [CCO-CYTOSOL]. RXN66-457, encoded by SLC6A18 or SLC38A2.
- L-proline [CCO-EXTRACELLULAR] <-> L-proline [CCO-CYTOSOL]. RXN66-451, encoded by SLC36A1.
- Na+ [CCO-EXTRACELLULAR] + L-proline [CCO-EXTRACELLULAR] <-> Na+ [CCO-CYTOSOL] + L-proline [CCO-CYTOSOL]. TRANS-RXN66-564, encoded by SLC6A7 or SLC1A5 or SLC38A2.
- Na+ [CCO-EXTRACELLULAR] + L-serine [CCO-EXTRACELLULAR] <-> Na+ [CCO-CYTOSOL] + L-serine [CCO-CYTOSOL]. RXN66-455, encoded by SLC1A4 or SLC6A18 or SLC1A5 or SLC38A2.
- Na+ [CCO-EXTRACELLULAR] + L-serine [CCO-EXTRACELLULAR] <-> Na+ [CCO-CYTOSOL] + L-serine [CCO-CYTOSOL]. RXN66-432, encoded by SLC38A5 or SLC1A5 or SLC38A2.
- L-tryptophan [CCO-EXTRACELLULAR] <-> L-tryptophan [CCO-CYTOSOL]. RXN66-449, encoded by (SLC3A2 and SLC7A8) or (SLC3A2 and SLC7A5).
- lactate [CCO-EXTRACELLULAR] <-> lactate [CCO-CYTOSOL]. RXN66-440, encoded by SLC16A8 or SLC16A7 or SLC16A1.
- Mg2+ [CCO-EXTRACELLULAR] <-> Mg2+ [CCO-CYTOSOL]. TRANS-RXN66-1102, encoded by MMGT1 or MAGT1.
- Na+ [CCO-EXTRACELLULAR] <-> Na+ [CCO-CYTOSOL]. TRANS-RXN66-1214, encoded by SLC4A5 or ACCN1 or ACCN2 or CATSPERB or CNGA3 or CATSPER2 or CNGB3 or CATSPER1 or CATSPER4 or ACCN3 or CNGA1.
- Na+ [CCO-EXTRACELLULAR] <-> Na+ [CCO-CYTOSOL]. TRANS-RXN66-919, encoded by SLC4A8 or ACCN1 or ACCN2 or CATSPERB or CNGA3 or CATSPER2 or CNGB3 or CATSPER1 or CATSPER4 or ACCN3 or CNGA1.
- Na+ [CCO-EXTRACELLULAR] <-> Na+ [CCO-CYTOSOL]. TRANS-RXN66-1180, encoded by SLC4A10 or ACCN1 or ACCN2 or CATSPERB or CNGA3 or CATSPER2 or CNGB3 or CATSPER1 or CATSPER4 or ACCN3 or CNGA1.
- Na+ [CCO-EXTRACELLULAR] <-> Na+ [CCO-CYTOSOL]. RXN66-427, encoded by SLC1A2 or SLC1A1 or SLC1A6 or ACCN1 or ACCN2 or CATSPERB or CNGA3 or CATSPER2 or CNGB3 or CATSPER1 or CATSPER4 or ACCN3 or CNGA1.
- Na+ [CCO-EXTRACELLULAR] <-> Na+ [CCO-CYTOSOL]. TRANS-RXN66-1218, encoded by SLC1A2 or SLC1A1 or SLC1A6 or ACCN1 or ACCN2 or CATSPERB or CNGA3 or CATSPER2 or CNGB3 or CATSPER1 or CATSPER4 or ACCN3 or CNGA1.
- Na+ [CCO-EXTRACELLULAR] <-> Na+ [CCO-CYTOSOL]. TRANS-RXN66-980, encoded by SLC5A7 or SLC44A1 or ACCN1 or ACCN2 or CATSPERB or CNGA3 or CATSPER2 or CNGB3 or CATSPER1 or CATSPER4 or ACCN3 or CNGA1.
- Na+ [CCO-EXTRACELLULAR] <-> Na+ [CCO-CYTOSOL]. TRANS-RXN66-1179, encoded by SLC6A3 or ACCN1 or ACCN2 or CATSPERB or CNGA3 or CATSPER2 or CNGB3 or CATSPER1 or CATSPER4 or ACCN3 or CNGA1.
- Na+ [CCO-EXTRACELLULAR] <-> Na+ [CCO-CYTOSOL]. TRANS-RXN66-1159, encoded by SLC34A3 or SLC20A2 or SLC34A2 or SLC20A1 or SLC34A1 or SLC17A1 or SLC17A3 or SLC17A2 or ACCN1 or ACCN2 or CATSPERB or CNGA3 or CATSPER2 or CNGB3 or CATSPER1 or CATSPER4 or ACCN3 or CNGA1.
- Na+ [CCO-EXTRACELLULAR] <-> Na+ [CCO-CYTOSOL]. TRANS-RXN66-1105, encoded by SLC6A2 or ACCN1 or ACCN2 or CATSPERB or CNGA3 or CATSPER2 or CNGB3 or CATSPER1 or CATSPER4 or ACCN3 or CNGA1.
- Na+ [CCO-EXTRACELLULAR] <-> Na+ [CCO-CYTOSOL]. TRANS-RXN66-985, encoded by SLC1A3 or ACCN1 or ACCN2 or CATSPERB or CNGA3 or CATSPER2 or CNGB3 or CATSPER1 or CATSPER4 or ACCN3 or CNGA1.
- Na+ [CCO-EXTRACELLULAR] <-> Na+ [CCO-CYTOSOL]. TRANS-RXN66-922, encoded by SLC9A6 or SLC9A8 or SLC9A9 or SLC9A4 or SLC9A10 or SLC9A11 or SLC9A5 or SLC9A2 or SLC9A1 or SLC9A3 or SLC9A7 or ACCN1 or ACCN2 or CATSPERB or CNGA3 or CATSPER2 or CNGB3 or CATSPER1 or CATSPER4 or ACCN3 or CNGA1.
- Na+ [CCO-EXTRACELLULAR] <-> Na+ [CCO-CYTOSOL]. TRANS-RXN66-566, encoded by SCN5A or SCN10A or SCN4B or SCN9A or SCNN1B or SCN11A or SCNN1G or SCN3B or HCN1 or SCNN1D or SCN3A or SCLT1 or SCN2B or SCN1A or HCN3 or HCN4 or SCN7A or SCN2A or SCNN1A or SCN1B or NALCN or HCN2.
- glycine betaine [CCO-EXTRACELLULAR] + Na+ [CCO-EXTRACELLULAR] <-> glycine betaine [CCO-CYTOSOL] + Na+ [CCO-CYTOSOL]. TRANS-RXN66-1156, encoded by SLC6A12.
- L-cysteine [CCO-EXTRACELLULAR] + Na+ [CCO-EXTRACELLULAR] <-> L-cysteine [CCO-CYTOSOL] + Na+ [CCO-CYTOSOL]. TRANS-RXN66-1256, encoded by SLC1A4.
- Na+ [CCO-EXTRACELLULAR] + L-threonine [CCO-EXTRACELLULAR] <-> Na+ [CCO-CYTOSOL] + L-threonine [CCO-CYTOSOL]. RXN66-462, encoded by SLC1A4.
- palmitoleate [CCO-OUT] + ATP [CCO-OUT] + CoA [CCO-OUT] + H+ [CCO-OUT] <-> palmitoleoyl-CoA [CCO-IN] + AMP [CCO-IN] + Diphosphate [CCO-IN] + H+ [CCO-IN]. RXN0-7248 (EC 6.2.1.3), encoded by FACL6 or ACSBG1 or ACSBG2 or SLC27A2 or ACSL4 or ACSL6 or ACSL5 or ACSL3 or ACSL1 or SLC27A6 or ACSM4 or SLC27A1 or ACSM3 or ACSM2B or SLC27A3 or ACSM1 or ACSM2A or ACSM5 or ACSM6.
- Na+ [CCO-EXTRACELLULAR] + serotonin [CCO-EXTRACELLULAR] <-> Na+ [CCO-CYTOSOL] + serotonin [CCO-CYTOSOL]. TRANS-RXN66-1152, encoded by SLC6A4.
- Na+ [CCO-EXTRACELLULAR] + taurine [CCO-EXTRACELLULAR] <-> Na+ [CCO-CYTOSOL] + taurine [CCO-CYTOSOL]. TRANS-RXN66-1172, encoded by SLC6A6.
- thiamine [CCO-EXTRACELLULAR] <-> thiamine [CCO-CYTOSOL]. TRANS-RXN66-1264, encoded by SLC19A2.
- UDP-alpha-D-glucose [CCO-EXTRACELLULAR] <-> UDP-alpha-D-glucose [CCO-CYTOSOL]. TRANS-RXN66-1171, encoded by SLC35D2.
- UDP-N-acetyl-D-galactosamine [CCO-EXTRACELLULAR] <-> UDP-N-acetyl-D-galactosamine [CCO-CYTOSOL]. TRANS-RXN66-1163, encoded by SLC35D1.
- urea [CCO-EXTRACELLULAR] <-> urea [CCO-CYTOSOL]. TRANS-RXN66-1173, encoded by SLC14A1 or SLC14A2.
- Zn2+ [CCO-EXTRACELLULAR] <-> Zn2+ [CCO-CYTOSOL]. TRANS-RXN66-565, encoded by SLC39A10 or SLC30A1 or SLC39A13 or SLC39A2 or SLC30A8 or SLC30A7 or SLC30A2 or SLC30A6 or SLC39A12 or SLC39A4 or SLC30A5 or SLC39A1 or SLC39A3 or SLC39A6 or SLC39A5 or SLC39A8 or SLC39A11 or SLC30A3 or SLC39A7 or SLC39A14 or SLC30A4 or SLC39A9.
- L-Arginine [CCO-EXTRACELLULAR] -> L-Arginine [CCO-CYTOSOL]. L-arginine transport via diffusion (extracellular to cytosol), encoded by SLC7A3 or SLC7A2 or SLC38A4 or SLC7A1.
- L-Arginine [CCO-EXTRACELLULAR] + L-glutamine [CCO-CYTOSOL] <-> L-Arginine [CCO-CYTOSOL] + L-glutamine [CCO-EXTRACELLULAR]. TRANS-RXN66-1231, encoded by SLC3A2 and SLC7A6.
- L-glutamine [CCO-EXTRACELLULAR] + Na+ [CCO-EXTRACELLULAR] <-> L-glutamine [CCO-CYTOSOL] + Na+ [CCO-CYTOSOL]. RXN66-433, encoded by SLC38A5 or SLC1A5 or SLC38A2.
- L-glutamine [CCO-EXTRACELLULAR] + Na+ [CCO-EXTRACELLULAR] <-> L-glutamine [CCO-CYTOSOL] + Na+ [CCO-CYTOSOL]. TRANS-RXN66-1255, encoded by SLC38A1 or SLC1A5 or SLC38A2.
- 2 H+ [CCO-EXTRACELLULAR] + L-cysteinylglycine [CCO-EXTRACELLULAR] -> 2 H+ [CCO-CYTOSOL] + L-cysteinylglycine [CCO-CYTOSOL]. Cys-Gly transport in via proton symport, encoded by SLC15A2.
- CoA [CCO-CYTOSOL] <-> CoA [CCO-MIT-LUM]. CoA transporter, encoded by SLC25A16.
- Creatine [CCO-EXTRACELLULAR] + 2 Na+ [CCO-EXTRACELLULAR] <-> Creatine [CCO-CYTOSOL] + 2 Na+ [CCO-CYTOSOL]. Creatine transport (sodium symport) (2:1), encoded by SLC6A8 or 6537_AT1.
- D-Glucose [CCO-EXTRACELLULAR] <-> D-glucopyranose [CCO-CYTOSOL]. glucose transport (uniport), encoded by SLC2A6 or SLC2A11 or SLC2A10 or SLC2A4 or SLC2A1 or SLC2A14 or SLC2A12 or SLC2A3 or SLC2A9 or SLC2A9 or SLC2A8 or SLC2A2 or SLC2A7.
- Hexadecenoate (n-C16:1) [CCO-EXTRACELLULAR] <-> Hexadecenoate (n-C16:1) [CCO-CYTOSOL]. fatty acid transport via diffusion, no gene assigned.
- L-isoleucine [CCO-CYTOSOL] <-> L-Isoleucine [CCO-MIT-LUM]. Isoleucine mitochondrial transport, no gene assigned.
- L-Lysine [CCO-EXTRACELLULAR] -> L-Lysine [CCO-CYTOSOL]. L-lysine transport via diffusion (extracellular to cytosol), encoded by SLC7A2 or SLC7A3 or SLC7A1 or SLC38A4.
- Ornithine [CCO-EXTRACELLULAR] -> L-ornithine [CCO-CYTOSOL]. ornithine transport via diffusion (extracellular to cytosol), encoded by SLC7A1 or SLC7A2 or SLC7A3.
- L-ornithine [CCO-CYTOSOL] <-> L-ornithine [CCO-MIT-LUM]. TRANS-RXN66-1103, encoded by SLC25A2 or SLC25A15.
- Phosphate [CCO-EXTRACELLULAR] + 3 Na+ [CCO-EXTRACELLULAR] <-> Phosphate [CCO-CYTOSOL] + 3 Na+ [CCO-CYTOSOL]. phosphate transport in/out via three Na+ symporter, encoded by SLC34A2 or SLC34A1. MetaNetX MNXR102874.
- tetradecanoate (n-C14:0) [CCO-EXTRACELLULAR] -> tetradecanoate (n-C14:0) [CCO-CYTOSOL]. Tetradecanoate (n-C14:0) transport in via uniport, no gene assigned.
- Ca2+ [CCO-CYTOSOL] + K+ [CCO-CYTOSOL] + 4 Na+ [CCO-EXTRACELLULAR] <-> Ca2+ [CCO-EXTRACELLULAR] + K+ [CCO-EXTRACELLULAR] + 4 Na+ [CCO-CYTOSOL]. TRANS-RXN66-982, encoded by SLC24A1.
- Ca2+ [CCO-CYTOSOL] + Na+ [CCO-EXTRACELLULAR] <-> Ca2+ [CCO-EXTRACELLULAR] + Na+ [CCO-CYTOSOL]. TRANS-RXN66-1100, encoded by SLC24A5 or SLC8A1 or SLC24A3 or SLC24A2 or SLC24A4 or SLC8A2 or SLC8A3.
- Ca2+ [CCO-EXTRACELLULAR] <-> Ca2+ [CCO-CYTOSOL]. TRANS-RXN66-559, encoded by CACNB4 or CACNA1H or TPCN1 or CACNA1E or ORAI1 or HS17464 or TMEM37 or CACNB3 or CACNG2 or CACNB2 or TPCN2 or CACNA2D3 or CACNA1D or CACNA2D1 or CACNA1C or CACNA2D4 or CACNA1B or CACNG8 or CACNA1A or CACNG6 or CACNG1 or CACNG7 or CACNA1F or CACNA1I or CACNA1S or CACNG4 or CACNG5 or CACNB1 or CACNA2D2 or CACNA1G or CACNG3 or ACCN1 or ACCN2 or CATSPERB or CNGA3 or CATSPER2 or CNGB3 or CATSPER1 or CATSPER4 or ACCN3 or CNGA1.

Genes: SLC2A3, SLC2A9, SLC2A1, SLC2A8, SLC2A12, SLC2A6, SLC2A2, SLC2A14, SLC2A4, SLC2A7, PRODH, CYC1, SLC23A2, SLC23A1, SLC6A12, SLC6A1, SLC6A11, SLC6A13, ABCA4, ACSBG1, ACSBG2, SLC27A2, ACSL4, ACSL6, ACSL5, ACSL3, ACSL1, SLC27A6, SLC27A1, SLC27A3, ACSM1, ACSM3, ACSM2B, ACSM6, ACSM2A, ACSM5, ACSM4, SLC2A13, CNGA1, ACCN3, CATSPER4, CATSPER1, CNGB3, CATSPER2, CNGA3, CATSPERB, ACCN2, ACCN1, SLC48A1, SLC16A7, SLC16A1, SLC16A8, SLC6A14, SLC38A2, SLC1A5, SLC29A3, SLC29A2, SLC29A1, SLC28A2, ATP11C, ATP9A, ATP10B, ATP8A1, ATP10D, ATP11B, ATP8B3, ATP8B1, ATP9B, ATP10A, ATP8B4, ATP8A2, ATP11A, ATP8B2, ETFDH, VDAC3, VDAC2, VDAC1, SLC4A11, SLC24A1, SLC24A5, SLC8A1, SLC24A3, SLC24A2, SLC24A4, SLC8A2, SLC8A3, CACNB4, CACNA1H, TPCN1, CACNA1E, ORAI1, HS17464, TMEM37, CACNB3, CACNG2, CACNB2, TPCN2, CACNA2D3, CACNA1D, CACNA2D1, CACNA1C, CACNA2D4, CACNA1B, CACNG8, CACNA1A, CACNG6, CACNG1, CACNG7, CACNA1F, CACNA1I, CACNA1S, CACNG4, CACNG5, CACNB1, CACNA2D2, CACNA1G, CACNG3, SLC6A8, ATOX1, SLC31A1, SLC31A2, NAGLT1, SLC5A10, SLC5A2, SLC5A9, SLC5A4, SLC5A1, RPN1, STT3B, STT3A, DAD1, RPN2, DDOST, OST4, SLC46A1, SLC35C1, SLC36A1, SLC6A18, SLC38A5, SLC6A9, SLC6A5, SLC5A5, KCNU1, KCNQ3, KCNK18, KCNJ11, KCNA4, KCNB2, KCNK12, KCND2, KCNMB3L, KCNJ12, KCNQ5, KCNE1, KCNG2, KCNJ10, KCNA2, KCNA3, KCNH6, KCNK7, KCND3, KCNK3, KCNG3, KCNMB3, KCNS3, KCNAB3, KCNK9, KCNAB1, KCNG4, KCNV2, KCNJ4, KCNC2, KCNV1, KCNK5, HCN1, KCNJ3, KCNF1, KCNJ9, KCNT2, KCNE2, KCNB1, KCNJ15, KCNJ6, KCNS2, KCNMA1, KCNJ16, KCNK13, KCNE4, KCNJ1, KCNA6, KCNMB1, KCNN3, KCNH1, KCNA10, KCNH5, KCNK1, KCNMB4, KCNH3, KCNC3, KCNA5, KCNC1, KCNK17, KCNK15, KCNS1, KCNJ2, KCNJ8, KCNJ5, KCNQ4, KCNC4, KCNJ13, KCNA1, KCNT1, KCNN1, KCNA7, KCNN4, KCND1, KCNK10, HCN2, KCNK6, KCNK16, KCNH4, KCNK2, KCNN2, KCNQ2, KCNAB2, KCNH2, KCNQ1, KCNG1, KCNK4, SLC1A4, SLC3A1, SLC7A9, SLC3A2, SLC7A6, SLC25A2, SLC25A15, SLC6A7, SLC7A8, SLC7A5, MMGT1, MAGT1, SLC4A5, SLC4A8, SLC4A10, SLC1A2, SLC1A1, SLC1A6, SLC5A7, SLC44A1, SLC6A3, SLC34A3, SLC20A2, SLC34A2, SLC20A1, SLC34A1, SLC17A1, SLC17A3, SLC17A2, SLC6A2, SLC1A3, SLC9A6, SLC9A8, SLC9A9, SLC9A4, SLC9A10, SLC9A11, SLC9A5, SLC9A2, SLC9A1, SLC9A3, SLC9A7, SCN5A, SCN10A, SCN4B, SCN9A, SCNN1B, SCN11A, SCNN1G, SCN3B, SCNN1D, SCN3A, SCLT1, SCN2B, SCN1A, HCN3, HCN4, SCN7A, SCN2A, SCNN1A, SCN1B, NALCN, SLC38A1, FACL6, SLC6A4, SLC6A6, SLC19A2, SLC35D2, SLC35D1, SLC14A1, SLC14A2, SLC39A10, SLC30A1, SLC39A13, SLC39A2, SLC30A8, SLC30A7, SLC30A2, SLC30A6, SLC39A12, SLC39A4, SLC30A5, SLC39A1, SLC39A3, SLC39A6, SLC39A5, SLC39A8, SLC39A11, SLC30A3, SLC39A7, SLC39A14, SLC30A4, SLC39A9, SLC7A3, SLC7A2, SLC38A4, SLC7A1, SLC15A2, SLC25A16, 6537_AT1, SLC2A11, SLC2A10

Subsystem: Transport